AGORA2 Streptococcus agalactiae MRI Z1 214: Peptide metabolism
Organism: Streptococcus agalactiae MRI Z1 214
18 reactions and 3 genes.

- L-alanyl-L-aspartate + Water ⇌ L-alanine + L-aspartate in the cytosol. Hydrolysis of L-alanyl-L-aspartate (EC 3.4.11.23), encoded by (QOR44_RS04050 [WP_000631567.1] or SAG0162_RS18515) or SAG0162_RS23480.
- L-alanyl-L-glutamine + Water ⇌ L-alanine + L-glutamine in the cytosol. Hydrolysis of L-alanyl-L-glutamine (EC 3.4.11.23), encoded by (QOR44_RS04050 [WP_000631567.1] or SAG0162_RS18515) or SAG0162_RS23480.
- L-alanyl-L-glutamate + Water ⇌ L-alanine + L-glutamate in the cytosol. Hydrolysis of L-alanyl-L-glutamate (EC 3.4.11.23), encoded by (SAG0162_RS18515 or QOR44_RS04050 [WP_000631567.1]) or SAG0162_RS23480.
- L-alanylglycine + Water ⇌ L-alanine + Glycine in the cytosol. Hydrolysis of L-alanylglycine (EC 3.4.11.23), encoded by (SAG0162_RS18515 or QOR44_RS04050 [WP_000631567.1]) or SAG0162_RS23480.
- L-alanyl-L-histidine + Water ⇌ L-alanine + L-histidine in the cytosol. Hydrolysis of L-alanyl-L-histidine (EC 3.4.11.23), encoded by (SAG0162_RS18515 or QOR44_RS04050 [WP_000631567.1]) or SAG0162_RS23480.
- L-alanyl-L-leucine + Water ⇌ L-alanine + L-leucine in the cytosol. Hydrolysis of L-alanyl-L-leucine (EC 3.4.11.23), encoded by (SAG0162_RS18515 or QOR44_RS04050 [WP_000631567.1]) or SAG0162_RS23480.
- L-alanyl-L-threonine + Water ⇌ L-alanine + L-threonine in the cytosol. Hydrolysis of L-alanyl-L-threonine (EC 3.4.11.23), encoded by (QOR44_RS04050 [WP_000631567.1] or SAG0162_RS18515) or SAG0162_RS23480.
- Water + L-methionyl-L-alanine ⇌ L-alanine + L-methionine in the cytosol. Hydrolysis of L-methionyl-L-alanine (EC 3.4.11.23), encoded by (QOR44_RS04050 [WP_000631567.1] or SAG0162_RS18515) or SAG0162_RS23480.
- Glycyl-L-methionine + Water ⇌ Glycine + L-methionine in the cytosol. Hydrolysis of Glycyl-L-methionine (EC 3.4.11.23), encoded by (SAG0162_RS18515 or QOR44_RS04050 [WP_000631567.1]) or SAG0162_RS23480.
- Glycyl-L-asparagine + Water ⇌ L-asparagine + Glycine in the cytosol. Hydrolysis of Glycyl-L-asparagine (EC 3.4.11.23), encoded by (SAG0162_RS18515 or QOR44_RS04050 [WP_000631567.1]) or SAG0162_RS23480.
- Glycyl-L-aspartate + Water ⇌ L-aspartate + Glycine in the cytosol. Hydrolysis of Glycyl-L-aspartate (EC 3.4.11.23), encoded by (SAG0162_RS18515 or QOR44_RS04050 [WP_000631567.1]) or SAG0162_RS23480.
- Glycyl-L-glutamine + Water ⇌ L-glutamine + Glycine in the cytosol. Hydrolysis of Glycyl-L-glutamine (EC 3.4.11.23), encoded by (SAG0162_RS18515 or QOR44_RS04050 [WP_000631567.1]) or SAG0162_RS23480.
- Glycyl-L-glutamate + Water ⇌ L-glutamate + Glycine in the cytosol. Hydrolysis of Glycyl-L-glutamate (EC 3.4.11.23), encoded by (QOR44_RS04050 [WP_000631567.1] or SAG0162_RS18515) or SAG0162_RS23480.
- Glycylleucine + Water ⇌ Glycine + L-leucine in the cytosol. Hydrolysis of Glycylleucine (EC 3.4.11.2), encoded by (QOR44_RS04050 [WP_000631567.1] or SAG0162_RS18515) or SAG0162_RS23480.
- Glycylphenylalanine + Water ⇌ Glycine + L-phenylalanine in the cytosol. Hydrolysis of Glycylphenylalanine (EC 3.4.11.2), encoded by (QOR44_RS04050 [WP_000631567.1] or SAG0162_RS18515) or SAG0162_RS23480.
- Glycylproline + Water ⇌ Glycine + L-proline in the cytosol. Hydrolysis of Prolylglycine (EC 3.4.13.18), encoded by (QOR44_RS04050 [WP_000631567.1] or SAG0162_RS18515) or SAG0162_RS23480.
- Glycyl-L-tyrosine + Water ⇌ Glycine + L-tyrosine in the cytosol. Hydrolysis of Glycyl-L-tyrosine (EC 3.4.11.23), encoded by (QOR44_RS04050 [WP_000631567.1] or SAG0162_RS18515) or SAG0162_RS23480.
- Gly-Cys + Water → L-cysteine + Glycine in the cytosol. Gly-Cys aminopeptidase, encoded by (QOR44_RS04050 [WP_000631567.1] or SAG0162_RS18515) or SAG0162_RS23480.